AGORA2 Klebsiella pneumoniae UHKPC45: Biotin metabolism
Organism: Klebsiella pneumoniae UHKPC45
19 reactions and 16 genes.
Reactions are grouped by the subsystem they have in other AGORA2 strains.

- L-alanine + H+ + Pimeloyl-CoA ⇌ 8-Amino-7-oxononanoate + CO2 + CoA in the cytoplasm. 8-amino-7-oxononanoate synthase (EC 2.3.1.47), no gene assigned. MetaNetX MNXR733.
- 8-Amino-7-oxononanoate + S-Adenosyl-L-methionine ⇌ S-Adenosyl-4-methylthio-2-oxobutanoate + 7,8-Diaminononanoate in the cytoplasm. adenosylmethionine-8-amino-7-oxononanoate transaminase (EC 2.6.1.62), encoded by 1284819.3.4253.peg or 1284819.3.7.peg. MetaNetX MNXR700.
- ATP + CO2 + 7,8-Diaminononanoate → ADP + Dethiobiotin + 3 H+ + phosphate in the cytoplasm. dethiobiotin synthase (EC 6.3.3.3), encoded by 1284819.3.1563.peg or 1284819.3.671.peg. MetaNetX MNXR1455.
- S-Adenosyl-L-methionine + Dethiobiotin + Sulfur → Biotin + 5-Deoxyadenosine + H+ + L-methionine in the cytoplasm. Biotin synthase (EC 2.8.1.6), encoded by 1284819.3.6.peg. MetaNetX MNXR81823.
- Biotin amide + H2O ⇌ Biotin + Ammonium in the cytoplasm. Biotin-amide amidohydrolase, encoded by Y972_RS11855 or WP_002883011.1.
- d-biotin d-sulfoxide + H+ + NADH → Biotin + H2O + NAD+ in the cytoplasm. Biotin sulfoxide reductase (EC 1.-.-.-), encoded by WP_004152428.1 or Y972_RS13425 or WP_004151652.1 or Y972_RS05720. MetaNetX MNXR26767.
- d-biotin d-sulfoxide + H+ + NADPH → Biotin + H2O + NADP+ in the cytoplasm. Biotin sulfoxide reductase (EC 1.-.-.-), encoded by WP_004151652.1 or Y972_RS05720 or WP_004152428.1 or Y972_RS13425. MetaNetX MNXR26768.
- Holocarboxylase (biotin covalent bound to Lys residue of apoC) + ATP + Bicarbonate → ADP + Carboxybiotin-carboxyl-carrier protein + H+ + phosphate in the cytoplasm. biotin-carboxyl-carrier-protein:carbon-dioxide ligase (ADP-forming), encoded by (Y972_RS14670 and Y972_RS11345 and Y972_RS14675 and unknown gene) or WP_004143002.1.
- Biocytin + H2O → Biotin + L-lysine in the cytoplasm. Biotinidase (Biotin) (EC 3.5.1.12), encoded by Y972_RS11855 or WP_002883011.1. MetaNetX MNXR96331.
- S-Adenosyl-L-methionine + Malonyl-CoA → S-Adenosyl-L-homocysteine + Malonyl-CoA methyl ester in the cytoplasm. Malonyl-CoA methyltransferase BioC (EC 2.1.1.197), no gene assigned.
- H+ + Malonyl-[acyl-carrier protein] + Malonyl-CoA methyl ester → 3-ketoglutaryl-ACP methyl ester + CO2 + CoA in the cytoplasm. Malonyl-CoA condensation catalyzed by FabH, no gene assigned.
- 3-ketoglutaryl-ACP methyl ester + H+ + NADPH → 3-hydroxyglutaryl-ACP methyl ester + NADP+ in the cytoplasm. 3-ketoacyl-ACP-reductase (FabG), no gene assigned.
- 3-hydroxyglutaryl-ACP methyl ester → Enoylglutaryl-ACP methyl ester + H2O in the cytoplasm. 3-hydroxyacyl-ACP-dehydratase (FabZ), no gene assigned.
- Enoylglutaryl-ACP methyl ester + H+ + NADPH → Glutaryl-ACP methyl ester + NADP+ in the cytoplasm. Enoyl-ACP-reductase (FabI), no gene assigned.
- Glutaryl-ACP methyl ester + H+ + Malonyl-[acyl-carrier protein] → 3-ketopimeloyl-ACP methyl ester + acyl carrier protein + CO2 in the cytoplasm. Glutaryl-ACP condensation catalyzed by FabB or FabF, no gene assigned.
- 3-ketopimeloyl-ACP methyl ester + H+ + NADPH → 3-hydroxypimeloyl-ACP methyl ester + NADP+ in the cytoplasm. 3-ketoacyl-ACP-reductase (FabG), no gene assigned.
- 3-hydroxypimeloyl-ACP methyl ester → Enoylpimeloyl-ACP methyl ester + H2O in the cytoplasm. 3-hydroxyacyl-ACP-dehydratase (FabZ), no gene assigned.
- Enoylpimeloyl-ACP methyl ester + H+ + NADPH → NADP+ + Pimeloyl-ACP methyl ester in the cytoplasm. Enoyl-ACP-reductase (FabI), no gene assigned.
- H2O + Pimeloyl-ACP methyl ester → H+ + methanol + Pimeloyl-ACP in the cytoplasm. Cleavage of ester from pimeloyl-ACP methyl ester (BioH) (EC 3.1.1.85), encoded by 1284819.3.2245_4.peg.

Genes: 1284819.3.4253.peg, 1284819.3.7.peg, Y972_RS11855, WP_002883011.1, WP_004152428.1, Y972_RS13425, WP_004151652.1, Y972_RS05720, Y972_RS14670, Y972_RS11345, Y972_RS14675, WP_004143002.1, 1284819.3.6.peg, 1284819.3.1563.peg, 1284819.3.671.peg, 1284819.3.2245_4.peg